Lipoic acid metabolism in Halomonas elongata (strain ATCC 33173 / DSM 2581 / NBRC 15536 / NCIMB 2198 / 1H9)
Subsystem of Path2Models BMID000000140782, a genome-scale metabolic model of Halomonas elongata (strain ATCC 33173 / DSM 2581 / NBRC 15536 / NCIMB 2198 / 1H9). It holds 5 reactions and 3 genes.
The model assigns no subsystems; reactions are grouped by the KEGG pathway of their KEGG reaction, so a group may be only a fragment of its pathway. Arrows are two-way because the pipeline did not curate directions.

1. protein N6-(octanoyl)lysine:sulfur sulfurtransferase, EC 2.8.1.8
   2 5'-deoxyadenosine + 2 L-methionine zwitterion + a [lipoyl-carrier protein] N6-lipoyl-L-lysine <=> 2 S-adenosyl-L-methionine + Protein N6-(octanoyl)lysine + 2 a sulfur acceptor  (intracellular)
   Genes: lipA
   KEGG R07767

2. octanoyl-[acp]:protein N6-octanoyltransferase, EC 2.3.1.181
   apoprotein + octanoyl-[acyl-carrier protein] <=> Protein N6-(octanoyl)lysine + holo-[acyl-carrier protein]  (intracellular)
   Genes: lipB
   KEGG R07766

3. lipoyl-[acp]:protein N6-lipoyltransferase, EC 2.3.1.181
   holo-[acyl-carrier protein] + a [lipoyl-carrier protein] N6-lipoyl-L-lysine <=> Lipoyl-[acp] + apoprotein  (intracellular)
   Genes: lipB
   KEGG R07769

4. octanoyl-[acp]:sulfur sulfurtransferase, EC 2.8.1.8
   2 5'-deoxyadenosine + 2 L-methionine zwitterion + Lipoyl-[acp] <=> 2 S-adenosyl-L-methionine + 2 a sulfur acceptor + octanoyl-[acyl-carrier protein]  (intracellular)
   Genes: lipA
   KEGG R07768

5. ATP:lipoate adenylyltransferase, EC 2.7.7.63
   H(+) + lipoate + ATP <=> diphosphate(3-) + lipoyl-AMP(1-)  (intracellular)
   Genes: MetaCyc_GJEE_1985_MONOMER
   KEGG R07770